Fructose and mannose metabolism in Beutenbergia cavernae DSM 12333
Subsystem of KBase model GCF_000023105.1, a genome-scale metabolic model of Beutenbergia cavernae DSM 12333. It holds 8 reactions and 9 genes.
The model file names no subsystems; reactions are grouped by the subsystem or pathway that their identifiers have in BiGG, VMH, KEGG or MetaCyc, so a group may be only a fragment of its pathway.

1. ATP:D-fructose-1-phosphate 6-phosphotransferase, EC 2.7.1.56
   ATP + D-fructose-1-phosphate <=> ADP + H+ + D-fructose-1,6-bisphosphate  (cytosol)
   Genes: BCAV_RS17820 and BCAV_RS17585
   KEGG R02071

2. D-Fructose 1-phosphate D-glyceraldehyde-3-phosphate-lyase, EC 4.1.2.13
   D-fructose-1-phosphate <=> Glycerone-phosphate + D-Glyceraldehyde  (cytosol)
   Genes: BCAV_RS18350
   KEGG R02568

3. L-Rhamnulose-1-phosphate lactaldehyde-lyase, EC 4.1.2.19
   L-Rhamnulose 1-phosphate <=> Glycerone-phosphate + L-Lactaldehyde  (cytosol)
   Genes: BCAV_RS18270
   KEGG R02263

4. D-Glucitol:NAD+ 2-oxidoreductase, EC 1.1.1.124, 1.1.1.138, 1.1.1.14
   NAD + Sorbitol <=> NADH + H+ + D-Fructose  (cytosol)
   Genes: BCAV_RS16475
   KEGG R00875

5. L-Rhamnose ketol-isomerase, EC 5.3.1.14
   L-Rhamnose <=> L-Rhamnulose  (cytosol)
   Genes: BCAV_RS18265
   KEGG R02437

6. ATP:L-rhamnulose 1-phosphotransferase, EC 2.7.1.5
   ATP + L-Rhamnulose <=> ADP + H+ + L-Rhamnulose 1-phosphate  (cytosol)
   Genes: BCAV_RS18275
   KEGG R03014

7. D-Mannose 6-phosphate 1,6-phosphomutase, EC 5.4.2.8
   D-mannose-6-phosphate <=> D-Mannose1-phosphate  (cytosol)
   Genes: BCAV_RS14785
   KEGG R01818

8. GDP:D-mannose-1-phosphate guanylyltransferase, EC 2.7.7.22
   GDP + D-Mannose1-phosphate <=> Phosphate + GDP-mannose  (cytosol)
   Genes: BCAV_RS14860
   KEGG R00883